Organism: Bacteroides plebeius
Category: Metabolite Pathway / Metabolic
Propagated by homology from SMP0002071

Description:
E. coli lipid A is synthesized on the cytoplasmic surface of the inner membrane. The pathway can start from the fructose 6-phosphate that is either produced in the glycolysis and pyruvate dehydrogenase or be obtained from the interaction with D-fructose interacting with a mannose PTS permease. Fructose 6-phosphate interacts with L-glutamine through a D-fructose-6-phosphate aminotransferase resulting into a L-glutamic acid and a glucosamine 6-phosphate. The latter compound is isomerized through a phosphoglucosamine mutase resulting a glucosamine 1-phosphate. This compound is acetylated, interacting with acetyl-CoA through a bifunctional protein glmU resulting in a Coenzyme A, hydrogen ion and N-acetyl-glucosamine 1-phosphate. This compound interact with UTP and hydrogen ion through the bifunctional protein glmU resulting in a pyrophosphate and a UDP-N-acetylglucosamine. This compound interacts with (3R)-3-hydroxymyristoyl-[acp] through an UDP-N-acetylglucosamine acyltransferase resulting in a holo-[acp] and a UDP-3-O[(3R)-3-hydroxymyristoyl]-N-acetyl-alpha-D-glucosamine. This compound interacts with water through UDP-3-O-acyl-N-acetylglucosamine deacetylase resulting in an acetic acid and UDP-3-O-(3-hydroxymyristoyl)-α-D-glucosamine. The latter compound interacts with (3R)-3-hydroxymyristoyl-[acp] through UDP-3-O-(R-3-hydroxymyristoyl)-glucosamine N-acyltransferase releasing a hydrogen ion, a holo-acp and UDP-2-N,3-O-bis[(3R)-3-hydroxytetradecanoyl]-α-D-glucosamine. The latter compound is hydrolase by interacting with water and a UDP-2,3-diacylglucosamine hydrolase resulting in UMP, hydrogen ion and 2,3-bis[(3R)-3-hydroxymyristoyl]-α-D-glucosaminyl 1-phosphate. This last compound then interacts with a UDP-2-N,3-O-bis[(3R)-3-hydroxytetradecanoyl]-α-D-glucosamine through a lipid A disaccharide synthase resulting in a release of UDP, hydrogen ion and a lipid A disaccharide. The lipid A disaccharide is phosphorylated by an ATP mediated tetraacyldisaccharide 4'-kinase resulting in the release of hydrogen ion and lipid IVA. A D-ribulose 5-phosphate is isomerized with D-arabinose 5-phosphate isomerase 2 to result in a D-arabinose 5-phosphate. This compounds interacts with water and phosphoenolpyruvic acid through a 3-deoxy-D-manno-octulosonate 8-phosphate synthase resulting in the release of phosphate and 3-deoxy-D-manno-octulosonate 8-phosphate. This compound interacts with water through a 3-deoxy-D-manno-octulosonate 8-phosphate phosphatase thus releasing a phosphate and a 3-deoxy-D-manno-octulosonate. The latter compound interacts with CTP through a 3-deoxy-D-manno-octulosonate cytidylyltransferase resulting in a pyrophosphate and CMP-3-deoxy-α-D-manno-octulosonate. CMP-3-deoxy-α-D-manno-octulosonate and lipid IVA interact with each other through a KDO transferase resulting in CMP, hydrogen ion and alpha-Kdo-(2-->6)-lipid IVA. The latter compound reacts with CMP-3-deoxy-α-D-manno-octulosonate through a KDO transferase resulting in a CMP, hydrogen ion, and a a-Kdo-(2->4)-a-Kdo-(2->6)-lipid IVA. The latter compound can either react with a palmitoleoyl-acp through a palmitoleoyl acyltransferase resulting in the release of a holo-acyl carriere protein and a Kdo2-palmitoleoyl-lipid IVa which in turn reacts with a myristoyl-acp through a myristoyl-acp dependent acyltransferase resulting in a release of a holo-acp and a Kdo2-lipid A, cold adapted, or it can interact with a dodecanoyl-[acp] lauroyl acyltransferase resulting in a holo-[acp] and a (KDO)2-(lauroyl)-lipid IVA. The latter compound reacts with a myristoyl-[acp] through a myristoyl-acyl carrier protein (ACP)-dependent acyltransferase resulting in a holo-[acp], (KDO)2-lipid A. The latter compound reacts with ADP-L-glycero-beta-D-manno-heptose through ADP-heptose:LPS heptosyltransferase I resulting hydrogen ion, ADP, heptosyl-KDO2-lipid A. The latter compound interacts with ADP-L-glycero-beta-D-manno-heptose through ADP-heptose:LPS heptosyltransferase II resulting in ADP, hydrogen ion and (heptosyl)2-Kdo2-lipid A. The latter compound UDP-glucose interacts with (heptosyl)2-Kdo2-lipid A resulting in UDP, hydrogen ion and glucosyl-(heptosyl)2-Kdo2-lipid A. Glucosyl-(heptosyl)2-Kdo2-lipid A (Escherichia coli) is phosphorylated through an ATP-mediated lipopolysaccharide core heptose (I) kinase resulting in ADP, hydrogen ion and glucosyl-(heptosyl)2-Kdo2-lipid A-phosphate. The latter compound interacts with ADP-L-glycero-beta-D-manno-heptose through a lipopolysaccharide core heptosyl transferase III resulting in ADP, hydrogen ion, and glucosyl-(heptosyl)3-Kdo2-lipid A-phosphate. The latter compound is phosphorylated through an ATP-driven lipopolysaccharide core heptose (II) kinase resulting in ADP, hydrogen ion and glucosyl-(heptosyl)3-Kdo2-lipid A-bisphosphate. The latter compound interacts with UDP-alpha-D-galactose through a UDP-D-galactose:(glucosyl)lipopolysaccharide-1,6-D-galactosyltransferase resulting in a UDP, a hydrogen ion and a galactosyl-glucosyl-(heptosyl)3-Kdo2-lipid A-bisphosphate. The latter compound interacts with UDP-glucose through a (glucosyl)LPS α-1,3-glucosyltransferase resulting in a hydrogen ion, a UDP and galactosyl-(glucosyl)2-(heptosyl)3-Kdo2-lipid A-bisphosphate. This compound then interacts with UDP-glucose through a UDP-glucose:(glucosyl)LPS α-1,2-glucosyltransferase resulting in UDP, a hydrogen ion and galactosyl-(glucosyl)3-(heptosyl)3-Kdo2-lipid A-bisphosphate. This compound then interacts with ADP-L-glycero-beta-D-manno-heptose through a lipopolysaccharide core biosynthesis; heptosyl transferase IV; probably hexose transferase resulting in a Lipid A-core. A lipid A-core is then exported into the periplasmic space by a lipopolysaccharide ABC transporter. The lipid A-core is then flipped to the outer surface of the inner membrane by the ATP-binding cassette (ABC) transporter, MsbA. An additional integral membrane protein, YhjD, has recently been implicated in LPS export across the IM. The smallest LPS derivative that supports viability in E. coli is lipid IVA. However, it requires mutations in either MsbA or YhjD, to suppress the normally lethal consequence of an incomplete lipid A . Recent studies with deletion mutants implicate the periplasmic protein LptA, the cytosolic protein LptB, and the IM proteins LptC, LptF, and LptG in the subsequent transport of nascent LPS to the outer membrane (OM), where the LptD/LptE complex flips LPS to the outer surface.

Pathway: Lipopolysaccharide Biosynthesis III (SMP0499771)